AGORA2 Salmonella enterica subsp enterica serovar Paratyphi A str GZ9A00052: Arginine and proline metabolism
Organism: Salmonella enterica subsp enterica serovar Paratyphi A str GZ9A00052
33 reactions and 32 genes.

- 5-Deoxyadenosine + H2O => 5-deoxyribose + Adenine in the cytosol. 5-deoxyadenosine nuclosidase, no gene assigned.
- N(2)-acetyl-L-ornithine + 2-Oxoglutarate <=> 2-acetamido-5-oxopentanoate + L-glutamate in the cytosol. acetylornithine transaminase (EC 2.6.1.11), encoded by 1072569.3.4182_7.peg.
- ATP + L-glutamate => ADP + L-Glutamate 5-phosphate in the cytosol. glutamate 5-kinase (EC 2.7.2.11), encoded by 1072569.3.2520.peg.
- L-Glutamate 5-phosphate + H+ + NADPH <=> L-Glutamate 5-semialdehyde + NADP+ + phosphate in the cytosol. Glutamate-5-semialdehyde dehydrogenase, reversible (EC 1.2.1.41), encoded by 1072569.3.2519.peg.
- N(2)-acetyl-L-ornithine + L-glutamate <=> N-acetyl-L-glutamate(2-) + Ornithine in the cytosol. ornithine transacetylase (EC 2.3.1.35), encoded by 1072569.3.4181_17.peg.
- N-acetyl-L-glutamate(2-) + ATP => N-acetyl-L-gamma-glutamyl phosphate(3-) + ADP in the cytosol. acetylglutamate kinase (EC 2.7.2.8), encoded by GZSPA_RS24885.
- S-Adenosyl-L-methionine + H+ => S-Adenosylmethioninamine + CO2 in the cytosol. Adenosylmethionine Decarboxylase (EC 4.1.1.50), encoded by GZSPA_RS07520.
- Allophanate + H2O + 3 H+ => 2 CO2 + 2 Ammonium in the cytosol. allophanate hydrolase (EC 3.5.1.54), encoded by GZSPA_RS15875 and GZSPA_RS15870.
- 4-Guanidinobutanamide + H2O => 4-Guanidinobutanoate + Ammonium in the cytosol. amidase (EC 3.5.1.4), encoded by GZSPA_RS17825.
- H2O + 2-Phenylacetamide => Ammonium + phenylacetate in the cytosol. amidase (EC 3.5.1.4), encoded by GZSPA_RS17825.
- Acetamide + H2O => Acetate + Ammonium in the cytosol. amidase (EC 3.5.1.4), encoded by GZSPA_RS17825.
- Acrylamide + H2O => acrylate + Ammonium in the cytosol. amidase (EC 3.5.1.4), encoded by GZSPA_RS17825.
- L-arginine + H2O => L-citrulline + Ammonium in the cytosol. Arginine deiminase (EC 3.5.3.6), encoded by GZSPA_RS26210.
- L-arginine + H+ => agmatinium(2+) + CO2 in the cytosol. arginine decarboxylase (EC 4.1.1.19), encoded by GZSPA_RS25560 or GZSPA_RS20105.
- agmatinium(2+) + H2O => Putrescine + Urea in the cytosol. agmatinase (EC 3.5.3.11), encoded by GZSPA_RS20100.
- 2-Oxoglutarate + Putrescine => 4-Aminobutanal + L-glutamate in the cytosol. Putrescine Transaminase (EC 2.6.1.29), encoded by GZSPA_RS0106075.
- L-arginine + Succinyl-CoA => CoA + H+ + N2-Succinyl-L-arginine in the cytosol. Arginine succinyltransferase (EC 2.3.1.109), encoded by GZSPA_RS13635.
- 2 H2O + 2 H+ + N2-Succinyl-L-arginine => CO2 + 2 Ammonium + N2-Succinyl-L-ornithine in the cytosol. Succinylarginine dihydrolase (EC 2.6.1.69), encoded by GZSPA_RS13625.
- 2-Oxoglutarate + N2-Succinyl-L-ornithine => L-glutamate + N2-Succinyl-L-glutamate 5-semialdehyde in the cytosol. Succinylornithine transaminase (EC 2.6.1.81), encoded by GZSPA_RS13640.
- H2O + NAD+ + N2-Succinyl-L-glutamate 5-semialdehyde => 2 H+ + NADH + N2-Succinyl-L-glutamate in the cytosol. Succinylglutamic semialdehyde dehydrogenase (EC 1.2.1.71), encoded by GZSPA_RS13630.
- H2O + N2-Succinyl-L-glutamate => L-glutamate + Succinate in the cytosol. Succinylglutamate desuccinylase (EC 3.5.1.96), encoded by GZSPA_RS13620.
- ATP + CO2 + Ammonium <=> ADP + Carbamoyl phosphate + 2 H+ in the cytosol. Carbamate kinase (EC 2.7.2.2), encoded by GZSPA_RS26205 or GZSPA_RS16590.
- 2-Oxoglutarate + erythro-4-hydroxy-L-glutamate(1-) => 4-hydroxy-2-oxoglutarate(2-) + L-glutamate in the cytosol. L-Erythro-4-Hydroxyglutamate:2-Oxoglutarate Aminotransferase (EC 2.6.1.1), encoded by GZSPA_RS24840 or GZSPA_RS14825.
- 4-hydroxy-2-oxoglutarate(2-) <=> glyoxylate + Pyruvate in the cytosol. 2-dehydro-3-deoxy-phosphogluconate aldolase (EC 4.1.2.14), encoded by (GZSPA_RS26115 or GZSPA_RS11165 or GZSPA_RS23190) and GZSPA_RS11165.
- 5-Methylthioadenosine + H2O => 5-Methylthio-D-ribose + Adenine in the cytosol. methylthioadenosine nucleosidase (EC 3.2.2.16), encoded by GZSPA_RS07725 and GZSPA_RS07725.
- NADP+ + L-proline <=> 1-Pyrroline-5-carboxylate + 2 H+ + NADPH in the cytosol. L-ProlineNADP+ 5-oxidoreductase (EC 1.5.1.2), encoded by GZSPA_RS17285.
- NAD+ + L-proline => 1-Pyrroline-5-carboxylate + 2 H+ + NADH in the cytosol. L-ProlineNAD+ 5-Oxidoreductase (EC 1.5.1.2, 1.5.99.8), encoded by GZSPA_RS17285.
- FAD + L-proline => 1-Pyrroline-5-carboxylate + FADH2 + H+ in the cytosol. Proline Dehydrogenase (EC 1.5.-.-, 1.5.99.8), encoded by GZSPA_RS14495 or GZSPA_RS15050.
- trans-4-hydroxy-L-proline + FAD <=> L-1-Pyrroline-3-hydroxy-5-carboxylate + FADH2 + H+ in the cytosol. Proline dehydrogenase (trans-4-Hydroxy-L-proline) (EC 1.5.99.8), encoded by GZSPA_RS14495 or GZSPA_RS15050.
- Glutathionylspermidine + H2O => Reduced glutathione + Spermidine in the cytosol. Glutathionylspermidine amidase (EC 3.5.1.78), encoded by GZSPA_RS20385.
- ATP + Reduced glutathione + Spermidine => ADP + Glutathionylspermidine + H+ + phosphate in the cytosol. Glutathionylspermidine synthetase (EC 6.3.1.8), encoded by GZSPA_RS20385.
- Acetyl-CoA + Spermidine => N(1)-acetylspermidinium(2+) + CoA + H+ in the cytosol. Spermidine acetyltransferase (EC 2.3.1.57), encoded by GZSPA_RS12800.
- Acetyl-CoA + Spermidine => CoA + H+ + N(8)-acetylspermidinium(2+) in the cytosol. Spermidine acetyltransferase (N8) (EC 2.3.1.57, 2.6.1.29), encoded by GZSPA_RS12800.

Genes: GZSPA_RS24885, 1072569.3.4182_7.peg, GZSPA_RS07520, GZSPA_RS20100, GZSPA_RS15875, GZSPA_RS15870, GZSPA_RS17825, GZSPA_RS26210, GZSPA_RS25560, GZSPA_RS20105, GZSPA_RS13635, GZSPA_RS26205, GZSPA_RS16590, GZSPA_RS26115, GZSPA_RS11165, GZSPA_RS23190, GZSPA_RS24840, GZSPA_RS14825, 1072569.3.2519.peg, 1072569.3.2520.peg, GZSPA_RS20385, GZSPA_RS07725, 1072569.3.4181_17.peg, GZSPA_RS17285, GZSPA_RS14495, GZSPA_RS15050, GZSPA_RS0106075, GZSPA_RS13625, GZSPA_RS13620, GZSPA_RS13630, GZSPA_RS13640, GZSPA_RS12800